coenzyme A biosynthesis III (archaea) in Nostoc punctiforme
Subsystem of Nostoc-punctiforme (paromita98/RECONSTRUCTION-OF-GENOME-SCALE-METABOLIC-MODEL), a genome-scale metabolic model of Nostoc punctiforme. It holds 4 reactions and 1 gene.

1. (R)-4'-Phosphopantothenate:L-cysteine ligase (rxn09177_c0), EC 6.3.2.5
   CTP + L-Cysteine + 4-phosphopantothenate => PPi + 2 H+ + CMP + (R)-4'-Phosphopantothenoyl-L-cysteine  (cytosol)
   Genes: NC_010628_1_7488724_7489881

2. N-[(R)-4'-Phosphopantothenoyl]-L-cysteine carboxy-lyase (rxn02341_c0), EC 4.1.1.36
   H+ + (R)-4'-Phosphopantothenoyl-L-cysteine => CO2 + Phosphopantetheine  (cytosol)
   Genes: NC_010628_1_7488724_7489881

3. ATP:pantetheine-4'-phosphate adenylyltransferase (rxn02175_c0), EC 2.7.7.3
   ATP + Phosphopantetheine <=> PPi + Dephospho-CoA  (cytosol)

4. (R)-4'-Phosphopantothenate:L-cysteine ligase (rxn12512_c0), EC 6.3.2.5
   ATP + L-Cysteine + 4-phosphopantothenate => PPi + 2 H+ + AMP + (R)-4'-Phosphopantothenoyl-L-cysteine  (cytosol)
   Genes: NC_010628_1_7488724_7489881